One subsystem of Faecimonas_gallistercoris_corn_gapFilled_adapted (ParkinsonLab/Chicken_microbiome), a genome-scale metabolic model of an organism or community that the file does not name: 3 reactions and 1 gene.

1. 3-aminopropanal:NAD+ oxidoreductase, EC 1.2.1.5
   2 H+ + NADH + beta-Alanine <=> H2O + NAD + 3-Aminopropanal  (cytosol)
   Genes: k141_318_11083_9659

2. 4-aminobutanal:NAD+ 1-oxidoreductase, EC 1.2.1.19, 1.5.1.35
   H2O + NAD + 4-Aminobutanal => 2 H+ + NADH + GABA  (cytosol)
   Genes: k141_318_11083_9659

3. 1-pyrroline dehydrogenase, EC 1.2.1.19, 1.5.1.35
   2 H2O + NAD + 1-Pyrroline => 2 H+ + NADH + GABA  (cytosol)
   Genes: k141_318_11083_9659

Subsystem: putrescine degradation IV